One subsystem of SRR9205544.asm1 (Gibbons-Lab/2021_microbiome_course_data), a genome-scale metabolic model of an organism or community that the file does not name: 99 reactions and 12 genes.
The model file names no subsystems; reactions are grouped by the subsystem or pathway that their identifiers have in BiGG, VMH, KEGG or MetaCyc, so a group may be only a fragment of its pathway.

1. 2-acyl-glycerophospho-ethanolamine acyltransferase (n-C14:0)
   2-Acyl-sn-glycero-3-phosphoethanolamine (n-C14:0) + ATP + Tetradecanoate (n-C14:0) → AMP + Phosphatidylethanolamine (ditetradecanoyl, n-C14:0) + Diphosphate  (cytosol)
   Genes: k141_14_18

2. 2-acyl-glycerophospho-ethanolamine acyltransferase (n-C16:0), EC 2.3.1.40
   2-Acyl-sn-glycero-3-phosphoethanolamine (n-C16:0) + ATP + Hexadecanoate (n-C16:0) → AMP + Phosphatidylethanolamine (dihexadecanoyl, n-C16:0) + Diphosphate  (cytosol)
   Genes: k141_14_18

3. 2-acyl-glycerophospho-ethanolamine acyltransferase (n-C18:0), EC 2.3.1.40
   2-Acyl-sn-glycero-3-phosphoethanolamine (n-C18:0) + ATP + Octadecanoate (n-C18:0) → AMP + Phosphatidylethanolamine (dioctadecanoyl, n-C18:0) + Diphosphate  (cytosol)
   Genes: k141_14_18

4. 2-acyl-glycerophospho-ethanolamine acyltransferase (n-C18:1)
   2-Acyl-sn-glycero-3-phosphoethanolamine (n-C18:1) + ATP + Octadecenoate (n-C18:1) → AMP + Phosphatidylethanolamine (dioctadec-11-enoyl, n-C18:1) + Diphosphate  (cytosol)
   Genes: k141_14_18

5. 2-acyl-glycerophospho-glycerol acyltransferase (n-C12:0)
   2-Acyl-sn-glycero-3-phosphoglycerol (n-C12:0) + ATP + Dodecanoate (n-C12:0) → AMP + Phosphatidylglycerol (didodecanoyl, n-C12:0) + Diphosphate  (cytosol)
   Genes: k141_14_18

6. 2-acyl-glycerophospho-glycerol acyltransferase (n-C18:1)
   2-Acyl-sn-glycero-3-phosphoglycerol (n-C18:1) + ATP + Octadecenoate (n-C18:1) → AMP + Phosphatidylglycerol (dioctadec-11-enoyl, n-C18:1) + Diphosphate  (cytosol)
   Genes: k141_14_18

7. Acyl-(acyl carrier protein):phosphate acyltransferase (C12:0)
   Dodecanoyl-ACP (n-C12:0ACP) + H+ + Phosphate → Acyl carrier protein + Dodecanoly-phosphate (n-C12:0)  (cytosol)
   Genes: k141_88_58

8. Acyl-phosphate:glycerol-3-phosphate acyltransferase (C12:0)
   Dodecanoly-phosphate (n-C12:0) + Glycerol 3-phosphate → 1-dodecanoyl-sn-glycerol 3-phosphate + H+ + Phosphate  (cytosol)

9. 1-tetradecanoyl-sn-glycerol 3-phosphate O-acyltransferase (n-C12:0), EC 2.3.1.51
   1-dodecanoyl-sn-glycerol 3-phosphate + Dodecanoyl-ACP (n-C12:0ACP) → Acyl carrier protein + 1,2-didodecanoyl-sn-glycerol 3-phosphate  (cytosol)
   Genes: k141_99_95

10. CDP-diacylglycerol synthetase (n-C12:0), EC 2.7.7.41
   CTP + H+ + 1,2-didodecanoyl-sn-glycerol 3-phosphate → CDP-1,2-didodecanoylglycerol + Diphosphate  (cytosol)
   Genes: k141_51_28 or k141_92_262

11. Phosphatidylglycerol synthase (n-C12:0), EC 2.7.8.5
   CDP-1,2-didodecanoylglycerol + Glycerol 3-phosphate → CMP + H+ + Phosphatidylglycerophosphate (didodecanoyl, n-C12:0)  (cytosol)

12. Phosphatidylserine syntase (n-C12:0), EC 2.7.8.8
   CDP-1,2-didodecanoylglycerol + L-Serine → CMP + H+ + Phosphatidylserine (didodecanoyl, n-C12:0)  (cytosol)
   Genes: k141_51_110

13. Phosphatidylserine decarboxylase (n-C12:0), EC 4.1.1.65
   H+ + Phosphatidylserine (didodecanoyl, n-C12:0) → CO2 + Phosphatidylethanolamine (didodecanoyl, n-C12:0)  (cytosol)
   Genes: k141_51_109

14. Phosphatidate phosphatase (n-C12:0)
   H2O + 1,2-didodecanoyl-sn-glycerol 3-phosphate → 1,2-Diacyl-sn-glycerol (didodecanoyl, n-C12:0) + Phosphate  (cytosol)

15. Diacylglycerol kinase (n-C12:0)
   1,2-Diacyl-sn-glycerol (didodecanoyl, n-C12:0) + ATP → ADP + H+ + 1,2-didodecanoyl-sn-glycerol 3-phosphate  (cytosol)
   Genes: k141_104_91 or k141_14_39

16. Acyl-(acyl carrier protein):phosphate acyltransferase (C14:1)
   H+ + Phosphate + Cis-tetradec-7-enoyl-[acyl-carrier protein] (n-C14:1) → Acyl carrier protein + Tetradecanoyl-phosphate (n-C14:1)  (cytosol)
   Genes: k141_88_58

17. Acylphosphatase (C14:1)
   H2O + Tetradecanoyl-phosphate (n-C14:1) → 2 H+ + Phosphate + Tetradecenoate (n-C14:1)  (cytosol)

18. 2-acyl-glycerophospho-ethanolamine acyltransferase (n-C14:1)
   2-Acyl-sn-glycero-3-phosphoethanolamine (n-C14:1) + ATP + Tetradecenoate (n-C14:1) → AMP + Phosphatidylethanolamine (ditetradec-7-enoyl, n-C14:1) + Diphosphate  (cytosol)
   Genes: k141_14_18

19. 2-acyl-glycerophospho-glycerol acyltransferase (n-C14:1)
   2-Acyl-sn-glycero-3-phosphoglycerol (n-C14:1) + ATP + Tetradecenoate (n-C14:1) → AMP + Phosphatidylglycerol (ditetradec-7-enoyl, n-C14:1) + Diphosphate  (cytosol)
   Genes: k141_14_18

20. Acyl-(acyl carrier protein):phosphate acyltransferase (C16:1)
   H+ + Cis-hexadec-9-enoyl-[acyl-carrier protein] (n-C16:1) + Phosphate → Acyl carrier protein + Hexadecanoyl-phosphate (n-C16:1)  (cytosol)
   Genes: k141_88_58

21. Acylphosphatase (C16:1)
   H2O + Hexadecanoyl-phosphate (n-C16:1) → 2 H+ + Hexadecenoate (n-C16:1) + Phosphate  (cytosol)

22. 2-acyl-glycerophospho-ethanolamine acyltransferase (n-C16:1)
   2-Acyl-sn-glycero-3-phosphoethanolamine (n-C16:1) + ATP + Hexadecenoate (n-C16:1) → AMP + Phosphatidylethanolamine (dihexadec-9enoyl, n-C16:1) + Diphosphate  (cytosol)
   Genes: k141_14_18

23. Diacylglycerol kinase (n-C14:0)
   1,2-Diacyl-sn-glycerol (ditetradecanoyl, n-C14:0) + ATP → ADP + H+ + 1,2-ditetradecanoyl-sn-glycerol 3-phosphate  (cytosol)
   Genes: k141_104_91 or k141_14_39

24. CDP-diacylglycerol synthetase (n-C14:0), EC 2.7.7.41
   CTP + H+ + 1,2-ditetradecanoyl-sn-glycerol 3-phosphate → CDP-1,2-ditetradecanoylglycerol + Diphosphate  (cytosol)
   Genes: k141_51_28 or k141_92_262

25. Phosphatidylglycerol synthase (n-C14:0)
   CDP-1,2-ditetradecanoylglycerol + Glycerol 3-phosphate → CMP + H+ + Phosphatidylglycerophosphate (ditetradecanoyl, n-C14:0)  (cytosol)

26. Phosphatidylglycerol phosphate phosphatase (n-C14:0)
   H2O + Phosphatidylglycerophosphate (ditetradecanoyl, n-C14:0) → Phosphatidylglycerol (ditetradecanoyl, n-C14:0) + Phosphate  (cytosol)

27. Diacylglycerol kinase (n-C14:1)
   1,2-Diacyl-sn-glycerol (ditetradec-7-enoyl, n-C14:1) + ATP → ADP + H+ + 1,2-ditetradec-7-enoyl-sn-glycerol 3-phosphate  (cytosol)
   Genes: k141_14_39

28. CDP-diacylglycerol synthetase (n-C14:1), EC 2.7.7.41
   CTP + H+ + 1,2-ditetradec-7-enoyl-sn-glycerol 3-phosphate → CDP-1,2-ditetradec-7-enoylglycerol + Diphosphate  (cytosol)
   Genes: k141_51_28 or k141_92_262

29. Phosphatidylglycerol synthase (n-C14:1)
   CDP-1,2-ditetradec-7-enoylglycerol + Glycerol 3-phosphate → CMP + H+ + Phosphatidylglycerophosphate (ditetradec-7-enoyl, n-C14:1)  (cytosol)

30. Phosphatidylserine syntase (n-C14:1)
   CDP-1,2-ditetradec-7-enoylglycerol + L-Serine → CMP + H+ + Phosphatidylserine (ditetradec-7-enoyl, n-C14:1)  (cytosol)
   Genes: k141_51_110

31. Phosphatidylserine decarboxylase (n-C14:1)
   H+ + Phosphatidylserine (ditetradec-7-enoyl, n-C14:1) → CO2 + Phosphatidylethanolamine (ditetradec-7-enoyl, n-C14:1)  (cytosol)
   Genes: k141_51_109

32. Diacylglycerol kinase (n-C16:0), EC 2.7.1.107
   1,2-Diacyl-sn-glycerol (dihexadecanoyl, n-C16:0) + ATP → ADP + H+ + 1,2-dihexadecanoyl-sn-glycerol 3-phosphate  (cytosol)
   Genes: k141_104_91 or k141_14_39

33. CDP-diacylglycerol synthetase (n-C16:0), EC 2.7.7.41
   CTP + H+ + 1,2-dihexadecanoyl-sn-glycerol 3-phosphate → CDP-1,2-dihexadecanoylglycerol + Diphosphate  (cytosol)
   Genes: k141_51_28 or k141_92_262

34. CLS
   CDP-1,2-dihexadecanoylglycerol + Phosphatidylglycerol (dihexadecanoyl, n-C16:0) ⇌ Cardiolipin (tetrahexadecanoyl, n-C16:0) + CMP + H+  (cytosol)

35. Cardiolipin synthase (n-C16:0)
   2 Phosphatidylglycerol (dihexadecanoyl, n-C16:0) ⇌ Cardiolipin (tetrahexadecanoyl, n-C16:0) + Glycerol  (cytosol)
   Genes: k141_51_54

36. Phosphatidylglycerol synthase (n-C16:0), EC 2.7.8.5
   CDP-1,2-dihexadecanoylglycerol + Glycerol 3-phosphate → CMP + H+ + Phosphatidylglycerophosphate (dihexadecanoyl, n-C16:0)  (cytosol)

37. Phosphatidylglycerol phosphate phosphatase (n-C16:0), EC 3.1.3.27
   H2O + Phosphatidylglycerophosphate (dihexadecanoyl, n-C16:0) → Phosphatidylglycerol (dihexadecanoyl, n-C16:0) + Phosphate  (cytosol)
   Genes: k141_104_91

38. Diacylglycerol kinase (n-C16:1)
   1,2-Diacyl-sn-glycerol (dihexadec-9-enoyl, n-C16:1) + ATP → ADP + H+ + 1,2-dihexadec-9-enoyl-sn-glycerol 3-phosphate  (cytosol)
   Genes: k141_104_91 or k141_14_39

39. CDP-diacylglycerol synthetase (n-C16:1), EC 2.7.7.41
   CTP + H+ + 1,2-dihexadec-9-enoyl-sn-glycerol 3-phosphate → CDP-1,2-dihexadec-9-enoylglycerol + Diphosphate  (cytosol)
   Genes: k141_51_28 or k141_92_262

40. Phosphatidylglycerol synthase (n-C16:1), EC 2.7.8.5
   CDP-1,2-dihexadec-9-enoylglycerol + Glycerol 3-phosphate → CMP + H+ + Phosphatidylglycerophosphate (dihexadec-9-enoyl, n-C16:1)  (cytosol)

41. Phosphatidylglycerol phosphate phosphatase (n-C16:1), EC 3.1.3.27
   H2O + Phosphatidylglycerophosphate (dihexadec-9-enoyl, n-C16:1) → Phosphatidylglycerol (dihexadec-9-enoyl, n-C16:1) + Phosphate  (cytosol)

42. Phosphatidylserine syntase (n-C16:1), EC 2.7.8.8
   CDP-1,2-dihexadec-9-enoylglycerol + L-Serine → CMP + H+ + Phosphatidylserine (dihexadec-9-enoyl, n-C16:1)  (cytosol)
   Genes: k141_51_110

43. Phosphatidylserine decarboxylase (n-C16:1), EC 4.1.1.65
   H+ + Phosphatidylserine (dihexadec-9-enoyl, n-C16:1) → CO2 + Phosphatidylethanolamine (dihexadec-9enoyl, n-C16:1)  (cytosol)
   Genes: k141_51_109

44. Diacylglycerol kinase (n-C18:0)
   1,2-Diacyl-sn-glycerol (dioctadecanoyl, n-C18:0) + ATP → ADP + H+ + 1,2-dioctadecanoyl-sn-glycerol 3-phosphate  (cytosol)
   Genes: k141_104_91 or k141_14_39

45. CDP-diacylglycerol synthetase (n-C18:0), EC 2.7.7.41
   CTP + H+ + 1,2-dioctadecanoyl-sn-glycerol 3-phosphate → CDP-1,2-dioctadecanoylglycerol + Diphosphate  (cytosol)
   Genes: k141_51_28 or k141_92_262

46. Phosphatidylglycerol synthase (n-C18:0), EC 2.7.8.5
   CDP-1,2-dioctadecanoylglycerol + Glycerol 3-phosphate → CMP + H+ + Phosphatidylglycerophosphate (dioctadecanoyl, n-C18:0)  (cytosol)

47. Phosphatidylglycerol phosphate phosphatase (n-C18:0), EC 3.1.3.27
   H2O + Phosphatidylglycerophosphate (dioctadecanoyl, n-C18:0) → Phosphatidylglycerol (dioctadecanoyl, n-C18:0) + Phosphate  (cytosol)

48. Diacylglycerol kinase (n-C18:1)
   1,2-Diacyl-sn-glycerol (dioctadec-11-enoyl, n-C18:1) + ATP → ADP + H+ + 1,2-dioctadec-11-enoyl-sn-glycerol 3-phosphate  (cytosol)
   Genes: k141_104_91 or k141_14_39

49. CDP-diacylglycerol synthetase (n-C18:1), EC 2.7.7.41
   CTP + H+ + 1,2-dioctadec-11-enoyl-sn-glycerol 3-phosphate → CDP-1,2-dioctadec-11-enoylglycerol + Diphosphate  (cytosol)
   Genes: k141_51_28 or k141_92_262

50. Phosphatidylglycerol synthase (n-C18:1), EC 2.7.8.5
   CDP-1,2-dioctadec-11-enoylglycerol + Glycerol 3-phosphate → CMP + H+ + Phosphatidylglycerophosphate (dioctadec-11-enoyl, n-C18:1)  (cytosol)

51. Glycerol 3 phosphate dehydrogenase  NAD, EC 1.1.1.8, 1.1.1.94
   Dihydroxyacetone phosphate + H+ + NADH ⇌ Glycerol 3-phosphate + NAD+  (cytosol)
   Genes: k141_92_49

52. Glycerol-3-phosphate acyltransferase (C12:0), EC 2.3.1.15
   Dodecanoyl-ACP (n-C12:0ACP) + Glycerol 3-phosphate → 1-dodecanoyl-sn-glycerol 3-phosphate + Acyl carrier protein  (cytosol)
   Genes: k141_88_58

53. Glycerol-3-phosphate acyltransferase (C14:1), EC 2.3.1.15
   Glycerol 3-phosphate + Cis-tetradec-7-enoyl-[acyl-carrier protein] (n-C14:1) → 1-tetradec-7-enoyl-sn-glycerol 3-phosphate + Acyl carrier protein  (cytosol)
   Genes: k141_88_58

54. 1-tetradec-7-enoyl-sn-glycerol 3-phosphate O-acyltransferase (n-C14:1), EC 2.3.1.51
   1-tetradec-7-enoyl-sn-glycerol 3-phosphate + Cis-tetradec-7-enoyl-[acyl-carrier protein] (n-C14:1) → Acyl carrier protein + 1,2-ditetradec-7-enoyl-sn-glycerol 3-phosphate  (cytosol)
   Genes: k141_99_95

55. Glycerol-3-phosphate acyltransferase (C16:1), EC 2.3.1.15
   Glycerol 3-phosphate + Cis-hexadec-9-enoyl-[acyl-carrier protein] (n-C16:1) → 1-hexadec-9-enoyl-sn-glycerol 3-phosphate + Acyl carrier protein  (cytosol)
   Genes: k141_88_58

56. 1-hexadec-7-enoyl-sn-glycerol 3-phosphate O-acyltransferase (n-C16:1), EC 2.3.1.51
   1-hexadec-9-enoyl-sn-glycerol 3-phosphate + Cis-hexadec-9-enoyl-[acyl-carrier protein] (n-C16:1) → Acyl carrier protein + 1,2-dihexadec-9-enoyl-sn-glycerol 3-phosphate  (cytosol)
   Genes: k141_99_95

57. Lysophospholipase L2 (2-acylglycerophosphoethanolamine, n-C14:1)
   2-Acyl-sn-glycero-3-phosphoethanolamine (n-C14:1) + H2O → Sn-Glycero-3-phosphoethanolamine + H+ + Tetradecenoate (n-C14:1)  (cytosol)

58. Glycerophosphodiester phosphodiesterase (Glycerophosphoethanolamine), EC 3.1.4.2, 3.1.4.46
   Sn-Glycero-3-phosphoethanolamine + H2O → Ethanolamine + Glycerol 3-phosphate + H+  (cytosol)

59. Lysophospholipase L2 (2-acylglycerophosphoethanolamine, n-C16:1)
   2-Acyl-sn-glycero-3-phosphoethanolamine (n-C16:1) + H2O → Sn-Glycero-3-phosphoethanolamine + H+ + Hexadecenoate (n-C16:1)  (cytosol)

60. Phosphatidylglycerol phosphate phosphatase (periplasm, n-C14:0), EC 3.1.3.27
   H2O + Phosphatidylglycerophosphate (didodecanoyl, n-C12:0) → Phosphatidylglycerol (didodecanoyl, n-C12:0) + Phosphate  (periplasm)

61. Cardiolipin synthase (periplasmic, n-C12:0)
   2 Phosphatidylglycerol (didodecanoyl, n-C12:0) ⇌ Cardiolipin (tetradodecanoyl, n-C12:0) + Glycerol  (periplasm)
   Genes: k141_51_54 or k141_92_124

62. Cardiolipin hydrolase (periplasm, n-C12:0)
   Cardiolipin (tetradodecanoyl, n-C12:0) + H2O → H+ + 1,2-didodecanoyl-sn-glycerol 3-phosphate + Phosphatidylglycerol (didodecanoyl, n-C12:0)  (periplasm)

63. Phospholipase A2 (phosphatidate, n-C12:0) (periplasm), EC 3.1.1.4
   H2O + 1,2-didodecanoyl-sn-glycerol 3-phosphate → 1-dodecanoyl-sn-glycerol 3-phosphate + Dodecanoate (n-C12:0) + H+  (periplasm)

64. Lysophospholipase L1 (2-acylglycerophosphotidate, n-C12:0) (periplasm), EC 3.1.1.5
   1-dodecanoyl-sn-glycerol 3-phosphate + H2O → Dodecanoate (n-C12:0) + Glycerol 3-phosphate + H+  (periplasm)

65. Phospholipase A1 (phosphatidylglycerol, n-C12:0) (periplasm)
   H2O + Phosphatidylglycerol (didodecanoyl, n-C12:0) → 2-Acyl-sn-glycero-3-phosphoglycerol (n-C12:0) + Dodecanoate (n-C12:0) + H+  (periplasm)

66. Cardiolipin synthase (periplasmic, n-C14:0)
   2 Phosphatidylglycerol (ditetradecanoyl, n-C14:0) ⇌ Cardiolipin (tetratetradecanoyl, n-C14:0) + Glycerol  (periplasm)
   Genes: k141_51_54 or k141_92_124

67. Cardiolipin hydrolase (periplasm, n-C14:0)
   Cardiolipin (tetratetradecanoyl, n-C14:0) + H2O → H+ + 1,2-ditetradecanoyl-sn-glycerol 3-phosphate + Phosphatidylglycerol (ditetradecanoyl, n-C14:0)  (periplasm)

68. Phosphatidate phosphatase (periplasmic, n-C14:0)
   H2O + 1,2-ditetradecanoyl-sn-glycerol 3-phosphate → 1,2-Diacyl-sn-glycerol (ditetradecanoyl, n-C14:0) + Phosphate  (periplasm)

69. Cardiolipin synthase (periplasmic, n-C14:1)
   2 Phosphatidylglycerol (ditetradec-7-enoyl, n-C14:1) ⇌ Cardiolipin (tetratetradec-7-enoyl, n-C14:1) + Glycerol  (periplasm)
   Genes: k141_51_54 or k141_92_124

70. Cardiolipin hydrolase (periplasm, n-C14:1)
   Cardiolipin (tetratetradec-7-enoyl, n-C14:1) + H2O → H+ + 1,2-ditetradec-7-enoyl-sn-glycerol 3-phosphate + Phosphatidylglycerol (ditetradec-7-enoyl, n-C14:1)  (periplasm)

71. Phosphatidate phosphatase (periplasmic, n-C14:1)
   H2O + 1,2-ditetradec-7-enoyl-sn-glycerol 3-phosphate → 1,2-Diacyl-sn-glycerol (ditetradec-7-enoyl, n-C14:1) + Phosphate  (periplasm)

72. Phospholipase A1 (phosphatidylglycerol, n-C14:1) (periplasm)
   H2O + Phosphatidylglycerol (ditetradec-7-enoyl, n-C14:1) → 2-Acyl-sn-glycero-3-phosphoglycerol (n-C14:1) + H+ + Tetradecenoate (n-C14:1)  (periplasm)

73. Cardiolipin synthase (periplasmic, n-C16:0)
   2 Phosphatidylglycerol (dihexadecanoyl, n-C16:0) ⇌ Cardiolipin (tetrahexadecanoyl, n-C16:0) + Glycerol  (periplasm)
   Genes: k141_51_54 or k141_92_124

74. Cardiolipin hydrolase (periplasm, n-C16:0)
   Cardiolipin (tetrahexadecanoyl, n-C16:0) + H2O → H+ + 1,2-dihexadecanoyl-sn-glycerol 3-phosphate + Phosphatidylglycerol (dihexadecanoyl, n-C16:0)  (periplasm)

75. Phosphatidate phosphatase (periplasmic, n-C16:0), EC 3.1.3.4
   H2O + 1,2-dihexadecanoyl-sn-glycerol 3-phosphate → 1,2-Diacyl-sn-glycerol (dihexadecanoyl, n-C16:0) + Phosphate  (periplasm)

76. Cardiolipin synthase (periplasmic, n-C16:1)
   2 Phosphatidylglycerol (dihexadec-9-enoyl, n-C16:1) ⇌ Cardiolipin (tetrahexadec-9-enoyl, n-C16:1) + Glycerol  (periplasm)
   Genes: k141_51_54 or k141_92_124

77. Cardiolipin hydrolase (periplasm, n-C16:1)
   Cardiolipin (tetrahexadec-9-enoyl, n-C16:1) + H2O → H+ + 1,2-dihexadec-9-enoyl-sn-glycerol 3-phosphate + Phosphatidylglycerol (dihexadec-9-enoyl, n-C16:1)  (periplasm)

78. Phosphatidate phosphatase (periplasmic, n-C16:1)
   H2O + 1,2-dihexadec-9-enoyl-sn-glycerol 3-phosphate → 1,2-Diacyl-sn-glycerol (dihexadec-9-enoyl, n-C16:1) + Phosphate  (periplasm)

79. Cardiolipin synthase (periplasmic, n-C18:0)
   2 Phosphatidylglycerol (dioctadecanoyl, n-C18:0) ⇌ Cardiolipin (tetraoctadecanoyl, n-C18:0) + Glycerol  (periplasm)
   Genes: k141_51_54 or k141_92_124

80. Cardiolipin hydrolase (periplasm, n-C18:0)
   Cardiolipin (tetraoctadecanoyl, n-C18:0) + H2O → H+ + 1,2-dioctadecanoyl-sn-glycerol 3-phosphate + Phosphatidylglycerol (dioctadecanoyl, n-C18:0)  (periplasm)

81. Phosphatidate phosphatase (periplasmic, n-C18:0)
   H2O + 1,2-dioctadecanoyl-sn-glycerol 3-phosphate → 1,2-Diacyl-sn-glycerol (dioctadecanoyl, n-C18:0) + Phosphate  (periplasm)

82. Cardiolipin synthase (periplasmic, n-C18:1)
   2 Phosphatidylglycerol (dioctadec-11-enoyl, n-C18:1) ⇌ Cardiolipin (tetraoctadec-11-enoyl, n-C18:1) + Glycerol  (periplasm)
   Genes: k141_51_54 or k141_92_124

83. Cardiolipin hydrolase (periplasm, n-C18:1)
   Cardiolipin (tetraoctadec-11-enoyl, n-C18:1) + H2O → H+ + 1,2-dioctadec-11-enoyl-sn-glycerol 3-phosphate + Phosphatidylglycerol (dioctadec-11-enoyl, n-C18:1)  (periplasm)

84. Phosphatidate phosphatase (periplasmic, n-C18:1)
   H2O + 1,2-dioctadec-11-enoyl-sn-glycerol 3-phosphate → 1,2-Diacyl-sn-glycerol (dioctadec-11-enoyl, n-C18:1) + Phosphate  (periplasm)

85. Phospholipase A1 (phosphatidylglycerol, n-C18:1) (periplasm)
   H2O + Phosphatidylglycerol (dioctadec-11-enoyl, n-C18:1) → 2-Acyl-sn-glycero-3-phosphoglycerol (n-C18:1) + H+ + Octadecenoate (n-C18:1)  (periplasm)

86. Phosphatidylglycerol phosphate phosphatase (periplasm, n-C14:0)
   H2O + Phosphatidylglycerophosphate (ditetradecanoyl, n-C14:0) → Phosphatidylglycerol (ditetradecanoyl, n-C14:0) + Phosphate  (periplasm)

87. Phosphatidylglycerol phosphate phosphatase (periplasm, n-C14:1)
   H2O + Phosphatidylglycerophosphate (ditetradec-7-enoyl, n-C14:1) → Phosphatidylglycerol (ditetradec-7-enoyl, n-C14:1) + Phosphate  (periplasm)

88. Phosphatidylglycerol phosphate phosphatase (periplasm, n-C16:0), EC 3.1.3.27
   H2O + Phosphatidylglycerophosphate (dihexadecanoyl, n-C16:0) → Phosphatidylglycerol (dihexadecanoyl, n-C16:0) + Phosphate  (periplasm)

89. Phosphatidylglycerol phosphate phosphatase (periplasm, n-C18:0), EC 3.1.3.27
   H2O + Phosphatidylglycerophosphate (dioctadecanoyl, n-C18:0) → Phosphatidylglycerol (dioctadecanoyl, n-C18:0) + Phosphate  (periplasm)

90. Phosphatidylglycerol phosphate phosphatase (periplasm, n-C18:1), EC 3.1.3.27
   H2O + Phosphatidylglycerophosphate (dioctadec-11-enoyl, n-C18:1) → Phosphatidylglycerol (dioctadec-11-enoyl, n-C18:1) + Phosphate  (periplasm)

91. Phospholipase A1 (phosphatidylethanolamine, n-C14:0) (periplasm)
   H2O + Phosphatidylethanolamine (ditetradecanoyl, n-C14:0) → 2-Acyl-sn-glycero-3-phosphoethanolamine (n-C14:0) + H+ + Tetradecanoate (n-C14:0)  (periplasm)

92. Phospholipase A1 (phosphatidylethanolamine, n-C14:1) (periplasm)
   H2O + Phosphatidylethanolamine (ditetradec-7-enoyl, n-C14:1) → 2-Acyl-sn-glycero-3-phosphoethanolamine (n-C14:1) + H+ + Tetradecenoate (n-C14:1)  (periplasm)

93. Phospholipase A1 (phosphatidylethanolamine, n-C16:0) (periplasm), EC 3.1.1.32
   H2O + Phosphatidylethanolamine (dihexadecanoyl, n-C16:0) → 2-Acyl-sn-glycero-3-phosphoethanolamine (n-C16:0) + H+ + Hexadecanoate (n-C16:0)  (periplasm)

94. Phospholipase A1 (phosphatidylethanolamine, n-C16:1) (periplasm)
   H2O + Phosphatidylethanolamine (dihexadec-9enoyl, n-C16:1) → 2-Acyl-sn-glycero-3-phosphoethanolamine (n-C16:1) + H+ + Hexadecenoate (n-C16:1)  (periplasm)

95. Phospholipase A1 (phosphatidylethanolamine, n-C18:0) (periplasm), EC 3.1.1.32
   H2O + Phosphatidylethanolamine (dioctadecanoyl, n-C18:0) → 2-Acyl-sn-glycero-3-phosphoethanolamine (n-C18:0) + H+ + Octadecanoate (n-C18:0)  (periplasm)

96. Phospholipase A1 (phosphatidylethanolamine, n-C18:1) (periplasm)
   H2O + Phosphatidylethanolamine (dioctadec-11-enoyl, n-C18:1) → 2-Acyl-sn-glycero-3-phosphoethanolamine (n-C18:1) + H+ + Octadecenoate (n-C18:1)  (periplasm)

97. Phospholipase A2 (phosphatidylethanolamine, n-C12:0) (periplasm)
   H2O + Phosphatidylethanolamine (didodecanoyl, n-C12:0) → 1-Acyl-sn-glycero-3-phosphoethanolamine (n-C12:0) + Dodecanoate (n-C12:0) + H+  (periplasm)

98. Lysophospholipase L1 (2-acylglycerophosphoethanolamine, n-C12:0) (periplasm)
   1-Acyl-sn-glycero-3-phosphoethanolamine (n-C12:0) + H2O → Dodecanoate (n-C12:0) + Sn-Glycero-3-phosphoethanolamine + H+  (periplasm)

99. Glycerophosphodiester phosphodiesterase (Glycerophosphoethanolamine), EC 3.1.4.2, 3.1.4.46
   Sn-Glycero-3-phosphoethanolamine + H2O → Ethanolamine + Glycerol 3-phosphate + H+  (periplasm)

Genes: k141_14_18, k141_88_58, k141_99_95, k141_51_54, k141_92_124, k141_104_91, k141_14_39, k141_51_28, k141_92_262, k141_92_49, k141_51_109, k141_51_110

Subsystem: Glycerophospholipid metabolism